Lipoic acid metabolism - Corynebacterium glutamicum SCgG1
KEGG pathway cgs00785
Organism: Corynebacterium glutamicum SCgG1 (Prokaryotes > Bacteria > Actinomycetota > Corynebacterium)
Projected from a reference pathway through KEGG orthologs, so not all of it need apply to this organism.
Class: Metabolism > Metabolism of cofactors and vitamins

[Pyruvate oxidation, pyruvate => acetyl-CoA (module M00307, complete in this genome)]
(1) Pyruvate + Thiamin diphosphate => 2-(alpha-Hydroxyethyl)thiamine diphosphate. Pyruvate + Thiamin diphosphate <=> 2-(alpha-Hydroxyethyl)thiamine diphosphate + CO2 (R00014, EC 1.2.4.1). Catalysed by pyruvate dehydrogenase E1 component: aceE (C624_10860).
(2) 2-(alpha-Hydroxyethyl)thiamine diphosphate + Enzyme N6-(lipoyl)lysine <=> [Dihydrolipoyllysine-residue acetyltransferase] S-acetyldihydrolipoyllysine + Thiamin diphosphate (R03270, EC 1.2.4.1). Catalysed by pyruvate dehydrogenase E1 component: aceE.
(3) [Dihydrolipoyllysine-residue acetyltransferase] S-acetyldihydrolipoyllysine => Acetyl-CoA + Enzyme N6-(dihydrolipoyl)lysine. Acetyl-CoA + Enzyme N6-(dihydrolipoyl)lysine <=> CoA + [Dihydrolipoyllysine-residue acetyltransferase] S-acetyldihydrolipoyllysine (R02569, EC 2.3.1.12). Catalysed by pyruvate dehydrogenase E2 component (dihydrolipoyllysine-residue acetyltransferase): aceF (C624_10685).
  Alternative to steps 1-3: Pyruvate => Acetyl-CoA. Pyruvate + CoA + NAD+ <=> Acetyl-CoA + CO2 + NADH + H+ (R00209, EC 1.2.1.104). Catalysed by pyruvate dehydrogenase E1 component: aceE; dihydrolipoyl dehydrogenase: C624_02200; pyruvate dehydrogenase E2 component (dihydrolipoyllysine-residue acetyltransferase): aceF.
(4) Enzyme N6-(dihydrolipoyl)lysine <=> Enzyme N6-(lipoyl)lysine. Enzyme N6-(dihydrolipoyl)lysine + NAD+ <=> Enzyme N6-(lipoyl)lysine + NADH + H+ (R07618, EC 1.8.1.4). Catalysed by dihydrolipoyl dehydrogenase: C624_02200.

[Lipoic acid biosynthesis, plants and bacteria, octanoyl-ACP => dihydrolipoyl-E2/H (module M00881, complete in this genome)]
(1) Octanoyl-[acp] => [Lipoyl-carrier protein E2]-N6-octanoyl-L-lysine. Reaction R12427. No gene is listed for this step.
(2) [Lipoyl-carrier protein E2]-N6-octanoyl-L-lysine => Enzyme N6-(dihydrolipoyl)lysine. [Lipoyl-carrier protein E2]-N6-octanoyl-L-lysine + [Fe-S] cluster scaffold protein carrying a [4Fe-4S]2+ cluster + 2 S-Adenosyl-L-methionine + 2 Reduced [2Fe-2S] ferredoxin + 8 H+ <=> Enzyme N6-(dihydrolipoyl)lysine + [Fe-S] cluster scaffold protein + 2 Hydrogen sulfide + 4 Fe2+ + 2 L-Methionine + 2 5'-Deoxyadenosine + 2 Oxidized [2Fe-2S] ferredoxin (R12423, EC 2.8.1.8). Catalysed by lipoyl synthase: C624_10695.
(3) From the substrate of step 1: Octanoyl-[acp] => [Glycine cleavage system H]-N6-octanoyl-L-lysine. Reaction R12428. No gene is listed for this step.
(4) [Glycine cleavage system H]-N6-octanoyl-L-lysine => Dihydrolipoylprotein. [Glycine cleavage system H]-N6-octanoyl-L-lysine + [Fe-S] cluster scaffold protein carrying a [4Fe-4S]2+ cluster + 2 S-Adenosyl-L-methionine + 2 Reduced [2Fe-2S] ferredoxin + 8 H+ <=> Dihydrolipoylprotein + [Fe-S] cluster scaffold protein + 2 Hydrogen sulfide + 4 Fe2+ + 2 L-Methionine + 2 5'-Deoxyadenosine + 2 Oxidized [2Fe-2S] ferredoxin (R12424, EC 2.8.1.8). Catalysed by lipoyl synthase: C624_10695.

[Further reactions]
  Dihydrolipoylprotein <=> Lipoylprotein. Dihydrolipoylprotein + NAD+ <=> Lipoylprotein + NADH + H+ (R03815, EC 1.8.1.4). Catalysed by dihydrolipoyl dehydrogenase: C624_02200.
  2-Oxoglutarate + Thiamin diphosphate => 3-Carboxy-1-hydroxypropyl-ThPP. 2-Oxoglutarate + Thiamin diphosphate <=> 3-Carboxy-1-hydroxypropyl-ThPP + CO2 (R00621, EC 1.2.4.2). Catalysed by multifunctional 2-oxoglutarate metabolism enzyme: kgd (C624_06485).
  3-Carboxy-1-hydroxypropyl-ThPP + Enzyme N6-(lipoyl)lysine <=> [Dihydrolipoyllysine-residue succinyltransferase] S-succinyldihydrolipoyllysine + Thiamin diphosphate (R03316, EC 1.2.4.2). Catalysed by multifunctional 2-oxoglutarate metabolism enzyme: kgd.
  [Dihydrolipoyllysine-residue succinyltransferase] S-succinyldihydrolipoyllysine => Succinyl-CoA + Enzyme N6-(dihydrolipoyl)lysine. Succinyl-CoA + Enzyme N6-(dihydrolipoyl)lysine <=> CoA + [Dihydrolipoyllysine-residue succinyltransferase] S-succinyldihydrolipoyllysine (R02570, EC 2.3.1.61). Catalysed by multifunctional 2-oxoglutarate metabolism enzyme: kgd.
  (R)-Lipoate => Lipoyl-AMP. ATP + (R)-Lipoate <=> Diphosphate + Lipoyl-AMP (R07770, EC 6.3.1.20). Catalysed by lipoate---protein ligase: C624_06150.
  Octanoic acid => [Lipoyl-carrier protein E2]-N6-octanoyl-L-lysine. ATP + Octanoic acid + Lipoyl-carrier protein E2 <=> [Lipoyl-carrier protein E2]-N6-octanoyl-L-lysine + AMP + Diphosphate (R12429, EC 6.3.1.20). Catalysed by lipoate---protein ligase: C624_06150.
  (R)-Lipoate => Lipoylprotein. ATP + (R)-Lipoate + Glycine cleavage system H <=> Lipoylprotein + AMP + Diphosphate (R12433, EC 6.3.1.20). Catalysed by lipoate---protein ligase: C624_06150.
  Dihydrolipoate => Dihydrolipoyl-AMP. ATP + Dihydrolipoate <=> Dihydrolipoyl-AMP + Diphosphate (R12434). Catalysed by lipoate---protein ligase: C624_06150.
  (R)-Lipoate => Enzyme N6-(lipoyl)lysine. ATP + (R)-Lipoate + Lipoyl-carrier protein E2 <=> Enzyme N6-(lipoyl)lysine + AMP + Diphosphate (R12449, EC 6.3.1.20). Catalysed by lipoate---protein ligase: C624_06150.

[Other genes on the map]
  C624_10690: lipoate-protein ligase

[Modules complete in this genome]
  Pyruvate oxidation, pyruvate => acetyl-CoA (M00307)
  Lipoic acid biosynthesis, plants and bacteria, octanoyl-ACP => dihydrolipoyl-E2/H (M00881)
